Pathway: Oxidative phosphorylation - Brachyspira pilosicoli P43/6/78
KEGG pathway bpip00190
Organism: Brachyspira pilosicoli P43/6/78 (Prokaryotes > Bacteria > Spirochaetota > Brachyspira)
Genes are placed on KEGG's reference pathway by orthology. The organism may not use every step.
Only part of this genome's gene assignments is listed here.
Class: Metabolism > Energy metabolism

Reactions
Ubiquinone + NADH + H+ => Ubiquinol + NAD+. Ubiquinone + NADH + H+ + 4 H+ <=> Ubiquinol + NAD+ + 4 H+ (R11945, EC 7.1.1.2). Catalysed by NADH-quinone oxidoreductase subunit E: BPP43_06720; NADH-quinone oxidoreductase subunit F: BPP43_06725; NADH-quinone oxidoreductase subunit G: BPP43_06730.

Other genes on the map
BPP43_00140: F0F1-ATP synthase subunit alpha [K02111; EC 7.1.2.2, 7.2.2.1]
BPP43_00525: F0F1 ATP synthase subunit beta [K02112; EC 7.1.2.2, 7.2.2.1]
BPP43_09885: V-type ATP synthase subunit A [K02117; EC 7.1.2.2, 7.2.2.1]
BPP43_09875: V-type ATP synthase subunit E [K02121]
